Lactobacillus plantarum strain TL2766 (Tjmoutinho/Lactobacillus): Reactions with no subsystem (part 2 of 2)
Organism: Lactiplantibacillus plantarum
286 reactions and 241 genes.

- 12-methyl-3-hydroxy-tetra-decanoyl-ACP => H2O + 12-methyl-trans-tetra-dec-2-enoyl-ACP in the cytosol. 12-methyl-3-hydroxy-tetra-decanoyl-ACP hydro-lyase (EC 4.2.1.0), no gene assigned.
- NADH + H+ + 12-methyl-trans-tetra-dec-2-enoyl-ACP => NAD + 12-methyl-tetra-decanoyl-ACP in the cytosol. 12-methyl-trans-tetra-dec-2-enoyl-ACP:NAD+ oxidoreductase (A-specific) (EC 1.3.1.0), encoded by 1590_._270_._peg_._796.
- Malonyl-acyl-carrierprotein- + 12-methyl-tetra-decanoyl-ACP => CO2 + ACP + 14-methyl-3-oxo-hexa-decanoyl-ACP in the cytosol. 12-methyl-tetra-decanoyl-ACP:malonyl-[acyl-carrier-protein] C-acyltransferase (decarboxylating) (EC 2.3.1.0), encoded by (1590_._270_._peg_._2223 or 1590_._270_._peg_._786) and 1590_._270_._peg_._790.
- NADPH + H+ + 14-methyl-3-oxo-hexa-decanoyl-ACP => NADP + 14-methyl-3-hydroxy-hexa-decanoyl-ACP in the cytosol. 14-methyl-3-oxo-hexa-decanoyl-ACP:NADP+ oxidoreductase (EC 1.1.1.0), no gene assigned.
- 14-methyl-3-hydroxy-hexa-decanoyl-ACP => H2O + 14-methyl-trans-hexa-dec-2-enoyl-ACP in the cytosol. 14-methyl-3-hydroxy-hexa-decanoyl-ACP hydro-lyase (EC 4.2.1.0), no gene assigned.
- NADH + H+ + 14-methyl-trans-hexa-dec-2-enoyl-ACP => NAD + 14-methyl-hexa-decanoyl-ACP in the cytosol. 14-methyl-trans-hexa-dec-2-enoyl-ACP:NAD+ oxidoreductase (A-specific) (EC 1.3.1.0), encoded by 1590_._270_._peg_._796.
- => DNA replication in the cytosol. DNA replication, encoded by 1590_._270_._peg_._1410 and 1590_._270_._peg_._1848 and 1590_._270_._peg_._205 and 1590_._270_._peg_._207 and 1590_._270_._peg_._208 and 1590_._270_._peg_._211 and 1590_._270_._peg_._212 and 1590_._270_._peg_._2170 and 1590_._270_._peg_._2181 and 1590_._270_._peg_._395 and 1590_._270_._peg_._396 and 1590_._270_._peg_._403 and 1590_._270_._peg_._428 and 1590_._270_._peg_._437 and 1590_._270_._peg_._438 and 1590_._270_._peg_._550 and 1590_._270_._peg_._643 and 1590_._270_._peg_._740 and 1590_._270_._peg_._756.
- ATP + Guanidinoethyl methyl phosphate <=> ADP + H+ + N'-Phosphoguanidinoethyl methyl phosphate in the cytosol. ATP:guanidinoethyyl-methyl-phosphate phosphotransferase (EC 2.7.3.7), encoded by 1590_._270_._peg_._2047.
- ATP + H+ + ribose-5-phosphate <=> ADP + Ribose 1,5-bisphosphate in the cytosol. ATP:D-ribose-5-phosphate 1-phosphotransferase (EC 2.7.1.18), encoded by 1590_._270_._peg_._132.
- 24 UDP-glucose + Isopentadecanoyllipoteichoic acid (n=24), linked, unsubstituted <=> 24 UDP + Isopentadecanoyllipoteichoic acid (n=24), linked, glucose substituted in the cytosol. isopentadecanoyl-lipoteichoic acid synthesis (n=24), linked, glucose substituted (EC 2.4.1.52), encoded by 1590_._270_._peg_._490.
- CTP + 1,2-diisohexadecanoyl-sn-glycerol 3-phosphate <=> PPi + H+ + CDP-1,2-diisohexadecanoylglycerol in the cytosol. isohexadecanoyl-phosphatidate cytidylyltransferase (EC 2.7.7.41), encoded by 1590_._270_._peg_._1724.
- CMP-N-acetylneuraminate + GT1a <=> CMP + H+ + GQ1 in the cytosol. rxn03463 (EC 2.4.99.8), encoded by 1590_._270_._peg_._728.
- Neu5Ac + GT1b <=> H2O + GQ1 in the cytosol. Acylneuraminyl hydrolase (EC 3.2.1.18), encoded by 1590_._270_._peg_._2466.
- H2O + LACT <=> D-Glucose + Galactose in the cytosol. Lactose galactohydrolase (EC 3.2.1.108, 3.2.1.23), encoded by 1590_._270_._peg_._2564 or 1590_._270_._peg_._2577 or 1590_._270_._peg_._2563 or 1590_._270_._peg_._2577.
- H2O + Maltopentaose <=> D-Glucose + Maltotetraose in the cytosol. Maltodextrin glucosidase (maltopentaose), encoded by 1590_._270_._peg_._2418 or 1590_._270_._peg_._2421 or 1590_._270_._peg_._337.
- H2O + Maltohexaose <=> D-Glucose + Maltopentaose in the cytosol. Maltodextrin glucosidase (maltohexaose), encoded by 1590_._270_._peg_._2418 or 1590_._270_._peg_._2421 or 1590_._270_._peg_._337.
- H2O + Maltotetraose <=> D-Glucose + Amylotriose in the cytosol. Maltodextrin glucosidase (maltotetraose), encoded by 1590_._270_._peg_._2418 or 1590_._270_._peg_._2421 or 1590_._270_._peg_._337.
- D-Glucose <=> D-Fructose in the cytosol. D-glucose aldose-ketose-isomerase (EC 5.3.1.5), encoded by 1590_._270_._peg_._37.
- ATP + D-Fructose <=> ADP + H+ + D-fructose-6-phosphate in the cytosol. ATP:D-fructose 6-phosphotransferase (EC 2.7.1.1, 2.7.1.4), encoded by 1590_._270_._peg_._2426 or 1590_._270_._peg_._2459 or 1590_._270_._peg_._2787.
- ITP + D-fructose-6-phosphate <=> H+ + IDP + D-fructose-1,6-bisphosphate in the cytosol. ITP:D-fructose-6-phosphate 1-phosphotransferase (EC 2.7.1.11), encoded by 1590_._270_._peg_._1300 or 1590_._270_._peg_._1542.
- UTP + D-fructose-6-phosphate <=> UDP + H+ + D-fructose-1,6-bisphosphate in the cytosol. UTP:D-fructose-6-phosphate 1-phosphotransferase (EC 2.7.1.11), encoded by 1590_._270_._peg_._1300 or 1590_._270_._peg_._1542.
- ADP + D-fructose-6-phosphate <=> AMP + 2 H+ + D-fructose-1,6-bisphosphate in the cytosol. ADP:D-fructose-6-phosphate 1-phosphotransferase (EC 2.7.1.146), encoded by 1590_._270_._peg_._2437 or 1590_._270_._peg_._3054.
- CTP + D-fructose-6-phosphate <=> H+ + CDP + D-fructose-1,6-bisphosphate in the cytosol. CTP:D-fructose-6-phosphate 1-phosphotransferase (EC 2.7.1.11), encoded by 1590_._270_._peg_._1300 or 1590_._270_._peg_._1542.
- NAD + D-mannitol-1-phosphate <=> NADH + H+ + D-fructose-6-phosphate in the cytosol. D-Mannitol-1-phosphate:NAD+ 5-oxidoreductase (EC 1.1.1.17), encoded by 1590_._270_._peg_._2383 or 1590_._270_._peg_._2383.
- D-mannose-6-phosphate <=> D-fructose-6-phosphate in the cytosol. D-mannose-6-phosphate aldose-ketose-isomerase (EC 5.3.1.8), encoded by 1590_._270_._peg_._129.
- D-glucose-6-phosphate <=> D-fructose-6-phosphate in the cytosol. D-glucose-6-phosphate aldose-ketose-isomerase (EC 5.3.1.9), encoded by 1590_._270_._peg_._37.
- H2O + Maltoheptaose <=> D-Glucose + Maltohexaose in the cytosol. Maltodextrin glucosidase (maltoheptaose), encoded by 1590_._270_._peg_._2418 or 1590_._270_._peg_._2421 or 1590_._270_._peg_._337.
- H2O + alpha-Methyl-D-glucoside <=> D-Glucose + Methanol in the cytosol. beta-glucosidase (methyl-alpha-D-glucoside) (EC 3.2.1.21), encoded by 1590_._270_._peg_._2466.
- H2O + beta-Methylglucoside <=> D-Glucose + Methanol in the cytosol. beta-glucosidase (EC 3.2.1.21), encoded by 1590_._270_._peg_._2466.
- H2O + GA1 <=> Galactose + GA2 in the cytosol. Gal-beta1->3GalNAc-beta1->4Gal-beta1->4Glc-beta1->1'Cer galactohydrolase (EC 3.2.1.23), encoded by 1590_._270_._peg_._2577.
- H2O + GM2 <=> Neu5Ac + GA2 in the cytosol. rxn06752 (EC 3.2.1.18), encoded by 1590_._270_._peg_._2466.
- Neu5Ac + LacCer <=> H2O + GM3 in the cytosol. rxn06394 (EC 3.2.1.18), encoded by 1590_._270_._peg_._2466.
- H2O + GT1b <=> Neu5Ac + GD1b in the cytosol. rxn03467 (EC 3.2.1.18), encoded by 1590_._270_._peg_._2466.
- Neu5Ac + GM1 <=> H2O + GD1a in the cytosol. rxn06760 (EC 3.2.1.18), encoded by 1590_._270_._peg_._2466.
- CMP-N-acetylneuraminate + GD1a <=> CMP + H+ + GT1b in the cytosol. rxn03185 (EC 2.4.99.8), encoded by 1590_._270_._peg_._728.
- CMP-N-acetylneuraminate + GM1 <=> CMP + H+ + GD1b in the cytosol. rxn06759 (EC 2.4.99.8), encoded by 1590_._270_._peg_._728.
- ATP + Nucleoside phosphate <=> ADP + NDP in the cytosol. ATP:nucleoside-phosphate phosphotransferase (EC 2.7.4.4), encoded by 1590_._270_._peg_._737.
- 24 ATP + 24 D-Alanine + Myristoyllipoteichoic acid (n=24), linked, unsubstituted => 24 PPi + 24 AMP + 50 H+ + Myristoyllipoteichoic acid (n=24), linked, D-alanine substituted in the cytosol. myristoyl-lipoteichoic acid synthesis (n=24), unlinked, D-alanine substituted, encoded by 1590_._270_._peg_._1694.
- L-Serine + Homocysteine <=> H2O + Cystathionine in the cytosol. L-Serine hydro-lyase (adding homocysteine) (EC 4.2.1.22), encoded by 1590_._270_._peg_._2365 or 1590_._270_._peg_._2365.
- CTP + 1,2-ditetradec-7-enoyl-sn-glycerol 3-phosphate <=> PPi + H+ + CDP-1,2-ditetradec-7-enoylglycerol in the cytosol. CDP-diacylglycerol synthetase (n-C14:1) (EC 2.7.7.41), encoded by 1590_._270_._peg_._1724.
- NADH + H+ + Menaquinone 8 => NAD + Menaquinol 8 in the cytosol. NADH dehydrogenase (menaquinone-8 & 0 protons) (EC 1.6.5.3), encoded by 1590_._270_._peg_._2316.
- NADH + H+ + 2-Demethylmenaquinone 8 => NAD + 2-Demethylmenaquinol 8 in the cytosol. quinone reductase (EC 1.6.5.2, 1.6.5.3), encoded by 1590_._270_._peg_._2316.
- NAD + (R)-Mandelate <=> NADH + H+ + Benzoylformate in the cytosol. rxn02687 (EC 1.1.1.379, 1.2.1.-), encoded by 1590_._270_._peg_._2691.
- ATP + Volemulose <=> ADP + Sedoheptulose 1-phosphate in the cytosol. ATP:sedoheptulose 1-phosphotransferase (EC 2.7.1.3), encoded by 1590_._270_._peg_._1989.
- NADH + 2 H+ + Riboflavin <=> NAD + Reduced riboflavin in the cytosol. reduced-riboflavin:NAD+ oxidoreductase (EC 1.5.1.30, 1.5.1.41), encoded by 1590_._270_._peg_._725.
- H+ + ALCTT => CO2 + ACTN in the cytosol. 2-Acetolactate carboxy-lyase (EC 4.1.1.5), encoded by 1590_._270_._peg_._1704.
- NAD + TTP <=> NADP + H+ + dTDP in the cytosol. NAD kinase (dTTP) (EC 2.7.1.23), encoded by 1590_._270_._peg_._1928.
- H2O + gly-pro-L => Glycine + L-Proline in the cytosol. methionyl aminopeptidase, encoded by 1590_._270_._peg_._2364 or 1590_._270_._peg_._721.
- CTP + 1,2-diisotetradecanoyl-sn-glycerol 3-phosphate <=> PPi + H+ + CDP-1,2-diisotetradecanoylglycerol in the cytosol. isotetradecanoyl-phosphatidate cytidylyltransferase (EC 2.7.7.41), encoded by 1590_._270_._peg_._1724.
- L-Lactate + Ubiquinone-8 => Pyruvate + Ubiquinol-8 in the cytosol. lactate oxidation (EC 1.1.2.3), encoded by 1590_._270_._peg_._1137 or 1590_._270_._peg_._1370 or 1590_._270_._peg_._1497 or 1590_._270_._peg_._2275 or 1590_._270_._peg_._983.
- TPP + ALCTT <=> Pyruvate + 2-Hydroxyethyl-ThPP in the cytosol. 2-Acetolactate pyruvate-lyase (carboxylating) (EC 2.2.1.6), encoded by 1590_._270_._peg_._1295.
- H2O + H+ + Biuret <=> CO2 + NH3 + Urea in the cytosol. Biuret amidohydrolase (EC 3.5.1.84), encoded by 1590_._270_._peg_._1870 or 1590_._270_._peg_._3190.
- D-Ribose <=> D-Ribulose in the cytosol. D-ribose aldose-ketose-isomerase (EC 5.3.1.20), encoded by 1590_._270_._peg_._775.
- 24 ATP + 24 D-Alanine + Isopentadecanoyllipoteichoic acid (n=24), linked, unsubstituted => 24 PPi + 24 AMP + 48 H+ + Isopentadecanoyllipoteichoic acid (n=24), linked, D-alanine substituted in the cytosol. isopentadecanoyl-lipoteichoic acid synthesis (n=24), unlinked, D-alanine substituted, encoded by 1590_._270_._peg_._1694.
- NADH + H+ + 14-methyl-trans-pentadec-2-enoyl-ACP => NAD + 14-methyl-pentadecanoyl-ACP in the cytosol. 14-methyl-trans-pentadec-2-enoyl-ACP:NAD+ oxidoreductase (A-specific) (EC 1.3.1.0), encoded by 1590_._270_._peg_._796.
- ATP + NH3 + Undecaprenyl-diphospho-N-acetylmuramoyl-(N-acetylglucosamine)-L-alanyl-D-glutamyl-L-lysyl-D-alanyl-D-alanine => ADP + Phosphate + H+ + Undecaprenyl-diphospho-N-acetylmuramoyl-(N-acetylglucosamine)-L-alanyl-D-glutaminyl-L-lysyl-D-alanyl-D-alanine in the cytosol. Undecaprenyl-diphospho-N-acetylmuramoyl-(N-acetylglucosamine)- (EC 6.3.1.2), encoded by 1590_._270_._peg_._709.
- NADH + H+ + 10-methyl-trans-undec-2-enoyl-ACP => NAD + 10-methyl-undecanoyl-ACP in the cytosol. 10-methyl-trans-undec-2-enoyl-ACP:NAD+ oxidoreductase (A-specific) (EC 1.3.1.0), encoded by 1590_._270_._peg_._796.
- Malonyl-acyl-carrierprotein- + 10-methyl-undecanoyl-ACP => CO2 + ACP + 12-methyl-3-oxo-tridecanoyl-ACP in the cytosol. 10-methyl-undecanoyl-ACP:malonyl-[acyl-carrier-protein] C-acyltransferase (decarboxylating) (EC 2.3.1.0), encoded by (1590_._270_._peg_._2223 or 1590_._270_._peg_._786) and 1590_._270_._peg_._790.
- NADH + H+ + 6-methyl-trans-hept-2-enoyl-ACP => NAD + 6-methyl-heptanoyl-ACP in the cytosol. 6-methyl-trans-hept-2-enoyl-ACP:NAD+ oxidoreductase (A-specific) (EC 1.3.1.0), encoded by 1590_._270_._peg_._796.
- Malonyl-acyl-carrierprotein- + 6-methyl-heptanoyl-ACP => CO2 + ACP + 8-methyl-3-oxo-nonanoyl-ACP in the cytosol. 6-methyl-heptanoyl-ACP:malonyl-[acyl-carrier-protein] C-acyltransferase (decarboxylating) (EC 2.3.1.0), encoded by (1590_._270_._peg_._2223 or 1590_._270_._peg_._786) and 1590_._270_._peg_._790.
- H+ + dATP + GMP <=> GDP + dADP in the cytosol. guanylate kinase (GMP:dATP), encoded by 1590_._270_._peg_._737.
- NAD + 5beta-Cholestane-3alpha,7alpha,26-triol <=> NADH + H+ + 3alpha,7alpha-Dihydroxy-5beta-cholestan-26-al in the cytosol. rxn03282 (EC 1.1.1.1), encoded by 1590_._270_._peg_._1129 or 1590_._270_._peg_._2299 or 1590_._270_._peg_._2939 or 1590_._270_._peg_._3129 or 1590_._270_._peg_._781.
- H2O + Brachiose => 2 D-Glucose in the cytosol. Isomaltose 6-alpha-D-glucanohydrolase (EC 3.2.1.10), encoded by 1590_._270_._peg_._2418 or 1590_._270_._peg_._2421 or 1590_._270_._peg_._337.
- => RNA transcription in the cytosol. RNA transcription, encoded by 1590_._270_._peg_._1306 and 1590_._270_._peg_._1307 and 1590_._270_._peg_._1338 and 1590_._270_._peg_._1659 and 1590_._270_._peg_._1717 and 1590_._270_._peg_._181 and 1590_._270_._peg_._182 and 1590_._270_._peg_._214 and 1590_._270_._peg_._755.
- 2 PPi + 2 H+ + Dehydrosqualene => 2 Farnesyldiphosphate in the cytosol. farnesyl-diphosphate:farnesyl-diphosphate farnesyltransferase (4,4'-diapophytoene forming) (EC 2.5.1.96), encoded by 1590_._270_._peg_._2760.
- H2O + N-Methylhexanamide <=> Methanamine + Hexanoate in the cytosol. N-Methylhexanamide amidohydrolase (EC 3.5.1.39), encoded by 1590_._270_._peg_._3097.
- CTP + 1,2-didodecanoyl-sn-glycerol 3-phosphate <=> PPi + H+ + CDP-1,2-didodecanoylglycerol in the cytosol. CDP-diacylglycerol synthetase (n-C12:0) (EC 2.7.7.41), encoded by 1590_._270_._peg_._1724.
- alpha-D-Hexose 1-phosphate <=> alpha-D-Hexose 6-phosphate in the cytosol. alpha-D-Hexose 1-phosphate 1,6-phosphomutase (EC 5.4.2.2), encoded by 1590_._270_._peg_._160 or 1590_._270_._peg_._187.
- Acetyl-CoA + Maltose => CoA + Acetyl-maltose in the cytosol. Acetyl-CoA:maltose O-acetyltransferase (EC 2.3.1.79), encoded by 1590_._270_._peg_._2500.
- 24 ATP + 24 D-Alanine + Isotetradecanoyllipoteichoic acid (n=24), linked, unsubstituted => 24 PPi + 24 AMP + 48 H+ + Isotetradecanoyllipoteichoic acid (n=24), linked, D-alanine substituted in the cytosol. isotetradecanoyl-lipoteichoic acid synthesis (n=24), unlinked, D-alanine substituted, encoded by 1590_._270_._peg_._1694.
- H2O + Ala-Leu => L-Alanine + L-Leucine in the cytosol. aminopeptidase (EC 3.4.13.18), encoded by 1590_._270_._peg_._2364 or 1590_._270_._peg_._721.
- NAD + Secondary alcohol <=> NADH + H+ + Ketone in the cytosol. Secondary_alcohol:NAD+ oxidoreductase (EC 1.1.1.1), encoded by 1590_._270_._peg_._1129 or 1590_._270_._peg_._2299 or 1590_._270_._peg_._2939 or 1590_._270_._peg_._3129 or 1590_._270_._peg_._781.
- 24 UDP-glucose + Myristoyllipoteichoic acid (n=24), linked, unsubstituted <=> 24 UDP + Myristoyllipoteichoic acid (n=24), linked, glucose substituted in the cytosol. myristoyl-lipoteichoic acid synthesis (n=24), linked, glucose substituted (EC 2.4.1.52), encoded by 1590_._270_._peg_._490.
- => Protein biosynthesis in the cytosol. Protein biosynthesis, encoded by (1590_._270_._peg_._1018 or 1590_._270_._peg_._1301) and (1590_._270_._peg_._1326 or 1590_._270_._peg_._1922) and (1590_._270_._peg_._1949 or 1590_._270_._peg_._847) and (1590_._270_._peg_._2199 or 1590_._270_._peg_._697) and 1590_._270_._peg_._1010 and 1590_._270_._peg_._1044 and 1590_._270_._peg_._1064 and 1590_._270_._peg_._1210 and 1590_._270_._peg_._1309 and 1590_._270_._peg_._1310 and 1590_._270_._peg_._1312 and 1590_._270_._peg_._1313 and 1590_._270_._peg_._1314 and 1590_._270_._peg_._1315 and 1590_._270_._peg_._1316 and 1590_._270_._peg_._1317 and 1590_._270_._peg_._1318 and 1590_._270_._peg_._1319 and 1590_._270_._peg_._1320 and 1590_._270_._peg_._1321 and 1590_._270_._peg_._1322 and 1590_._270_._peg_._1323 and 1590_._270_._peg_._1324 and 1590_._270_._peg_._1325 and 1590_._270_._peg_._1327 and 1590_._270_._peg_._1328 and 1590_._270_._peg_._1329 and 1590_._270_._peg_._1330 and 1590_._270_._peg_._1331 and 1590_._270_._peg_._1332 and 1590_._270_._peg_._1336 and 1590_._270_._peg_._1337 and 1590_._270_._peg_._1339 and 1590_._270_._peg_._1351 and 1590_._270_._peg_._1352 and 1590_._270_._peg_._1413 and 1590_._270_._peg_._1414 and 1590_._270_._peg_._1415 and 1590_._270_._peg_._1531 and 1590_._270_._peg_._1584 and 1590_._270_._peg_._1661 and 1590_._270_._peg_._1662 and 1590_._270_._peg_._1670 and 1590_._270_._peg_._1677 and 1590_._270_._peg_._1678 and 1590_._270_._peg_._1729 and 1590_._270_._peg_._1846 and 1590_._270_._peg_._1847 and 1590_._270_._peg_._1899 and 1590_._270_._peg_._202 and 1590_._270_._peg_._204 and 1590_._270_._peg_._206 and 1590_._270_._peg_._213 and 1590_._270_._peg_._2193 and 1590_._270_._peg_._2194 and 1590_._270_._peg_._2205 and 1590_._270_._peg_._2206 and 1590_._270_._peg_._3078 and 1590_._270_._peg_._455 and 1590_._270_._peg_._463 and 1590_._270_._peg_._644 and 1590_._270_._peg_._646 and 1590_._270_._peg_._647 and 1590_._270_._peg_._681 and 1590_._270_._peg_._682 and 1590_._270_._peg_._718 and 1590_._270_._peg_._720 and 1590_._270_._peg_._741 and 1590_._270_._peg_._749 and 1590_._270_._peg_._760 and 1590_._270_._peg_._764 and 1590_._270_._peg_._971 and 1590_._270_._peg_._976.
- CTP + 1,2-dihexadec-9-enoyl-sn-glycerol 3-phosphate <=> PPi + H+ + CDP-1,2-dihexadec-9-enoylglycerol in the cytosol. CDP-diacylglycerol synthetase (n-C16:1) (EC 2.7.7.41), encoded by 1590_._270_._peg_._1724.
- CTP + 1,2-dianteisopentadecanoyl-sn-glycerol 3-phosphate <=> PPi + H+ + CDP-1,2-dianteisopentadecanoylglycerol in the cytosol. anteisopentadecanoyl-phosphatidate cytidylyltransferase (EC 2.7.7.41), encoded by 1590_._270_._peg_._1724.
- 24 ATP + 24 D-Alanine + Palmitoyllipoteichoic acid (n=24), linked, unsubstituted => 24 PPi + 24 AMP + 48 H+ + Palmitoyllipoteichoic acid (n=24), linked, D-alanine substituted in the cytosol. palmitoyl-lipoteichoic acid synthesis (n=24), unlinked, D-alanine substituted, encoded by 1590_._270_._peg_._1694.
- 24 ATP + 24 D-Alanine + Isohexadecanoyllipoteichoic acid (n=24), linked, unsubstituted => 24 PPi + 24 AMP + 48 H+ + Isohexadecanoyllipoteichoic acid (n=24), linked, D-alanine substituted in the cytosol. isohexadecanoyl-lipoteichoic acid synthesis (n=24), unlinked, D-alanine substituted, encoded by 1590_._270_._peg_._1694.
- 5 H2O + Dextrin => 6 D-Glucose in the cytosol. Maltodextrin glucosidase (dextrin), encoded by 1590_._270_._peg_._2418 or 1590_._270_._peg_._2421 or 1590_._270_._peg_._337.
- 24 UDP-glucose + Anteisopentadecanoyllipoteichoic acid (n=24), linked, unsubstituted <=> 24 UDP + Anteisopentadecanoyllipoteichoic acid (n=24), linked, glucose substituted in the cytosol. anteisopentadecanoyl-lipoteichoic acid synthesis (n=24), linked, glucose substituted (EC 2.4.1.52), encoded by 1590_._270_._peg_._490.
- UDP-glucosamine <=> UDP-galactosamine in the cytosol. UDPglucosamine 4-epimerase (EC 5.1.3.16), encoded by 1590_._270_._peg_._1462 or 1590_._270_._peg_._1827 or 1590_._270_._peg_._2166 or 1590_._270_._peg_._2566.
- H2O + Arbutin-6P <=> D-glucose-6-phosphate + Quinol in the cytosol. Arbutin 6-phosphate glucohydrolase (EC 3.2.1.86), encoded by 1590_._270_._peg_._1057 or 1590_._270_._peg_._2524 or 1590_._270_._peg_._2525 or 1590_._270_._peg_._2537 or 1590_._270_._peg_._2870 or 1590_._270_._peg_._3234 or 1590_._270_._peg_._575 or 1590_._270_._peg_._576.
- Phosphate + Trehalose 6-phosphate <=> D-glucose-6-phosphate + beta-D-Glucose 1-phosphate in the cytosol. trehalose 6-phosphate:phosphate b-D-glucosyltransferase (EC 2.4.1.216), encoded by 1590_._270_._peg_._186.
- H2O + Salicin-6P => D-glucose-6-phosphate + Saligenin in the cytosol. 6-phospho-beta-glucosidase, encoded by 1590_._270_._peg_._1057 or 1590_._270_._peg_._2524 or 1590_._270_._peg_._2525 or 1590_._270_._peg_._2537 or 1590_._270_._peg_._2870 or 1590_._270_._peg_._3234 or 1590_._270_._peg_._575 or 1590_._270_._peg_._576.
- Citrate <=> Acetate + Oxaloacetate in the cytosol. citrate oxaloacetate-lyase (forming acetate from the pro-S carboxymethyl group of citrate) (EC 4.1.3.6), encoded by 1590_._270_._peg_._1376 or 1590_._270_._peg_._1377 or 1590_._270_._peg_._1375.
- ATP + Phycite <=> ADP + D-Erythritol 4-phosphate in the cytosol. ATP:erythritol 4-phosphotransferase (EC 2.7.1.27), encoded by 1590_._270_._peg_._1123 or 1590_._270_._peg_._2054.
- hexadecanoyl-acp + Malonyl-acyl-carrierprotein- => CO2 + ACP + 3-Oxooctodecanoyl-ACP in the cytosol. 3-Oxooctodecanoyl-ACP:malonyl-[acyl-carrier-protein] C-acyltransferase (decarboxylating) (EC 2.3.1.0), encoded by (1590_._270_._peg_._2223 or 1590_._270_._peg_._786) and 1590_._270_._peg_._790.
- H2O + 5-Hydroxyisourate => CO2 + H+ + (R)-Allantoin in the cytosol. rxn04132, no gene assigned.
- L-Lactate + Menaquinone 8 => Pyruvate + Menaquinol 8 in the cytosol. L-Lactate dehydrogenase (menaquinone) (EC 1.1.2.3), encoded by 1590_._270_._peg_._1137 or 1590_._270_._peg_._1370 or 1590_._270_._peg_._1497 or 1590_._270_._peg_._2275 or 1590_._270_._peg_._983.
- 24 ATP + 24 D-Alanine + Anteisopentadecanoyllipoteichoic acid (n=24), linked, unsubstituted => 24 PPi + 24 AMP + 47 H+ + Anteisopentadecanoyllipoteichoic acid (n=24), linked, D-alanine substituted in the cytosol. anteisopentadecanoyl-lipoteichoic acid synthesis (n=24), unlinked, D-alanine substituted, encoded by 1590_._270_._peg_._1694.
- H2O + Se-Adenosylselenohomocysteine <=> Adenosine + Selenohomocysteine in the cytosol. Se-Adenosylselenohomocysteine hydrolase (EC 3.3.1.1), encoded by 1590_._270_._peg_._778.
- L-Serine + Selenohomocysteine <=> H2O + Selenocystathionine in the cytosol. L-Serine hydro-lyase (adding homocysteine) (EC 4.2.1.22), encoded by 1590_._270_._peg_._2365.
- ATP + Protein histidine <=> ADP + H+ + Protein N-pros-phosphohistidine in the cytosol. ATP:protein-L-histidine N(pi)-phosphotransferase (EC 2.7.13.1), encoded by 1590_._270_._peg_._2319 or 1590_._270_._peg_._2402 or 1590_._270_._peg_._3046.
- 24 UDP-glucose + Isotetradecanoyllipoteichoic acid (n=24), linked, unsubstituted <=> 24 UDP + Isotetradecanoyllipoteichoic acid (n=24), linked, glucose substituted in the cytosol. isotetradecanoyl-lipoteichoic acid synthesis (n=24), linked, glucose substituted (EC 2.4.1.52), encoded by 1590_._270_._peg_._490.
- CTP + 1,2-dioctadec-11-enoyl-sn-glycerol 3-phosphate <=> PPi + H+ + CDP-1,2-dioctadec-11-enoylglycerol in the cytosol. CDP-diacylglycerol synthetase (n-C18:1) (EC 2.7.7.41), encoded by 1590_._270_._peg_._1724.
- CMP-N-acetylneuraminate + GM2 <=> CMP + H+ + GD2 in the cytosol. rxn06750 (EC 2.4.99.8), encoded by 1590_._270_._peg_._728.
- CTP + 1,2-dihexadecanoyl-sn-glycerol 3-phosphate <=> PPi + H+ + CDP-1,2-dihexadecanoylglycerol in the cytosol. CDP-diacylglycerol synthetase (n-C16:0) (EC 2.7.7.41), encoded by 1590_._270_._peg_._1724.
- Isopentenyldiphosphate + pendp => PPi + H+ + all-trans-Hexaprenyl diphosphate in the cytosol. PPTT (EC 2.5.1.-, 2.5.1.33), encoded by 1590_._270_._peg_._1340 or 1590_._270_._peg_._1341.
- Isopentenyldiphosphate + all-trans-Hexaprenyl diphosphate => PPi + H+ + all-trans-Heptaprenyl diphosphate in the cytosol. trans-hexaprenyltranstransferase (EC 2.5.1.-, 2.5.1.30), encoded by 1590_._270_._peg_._1340 and 1590_._270_._peg_._1341.
- Isopentenyldiphosphate + all-trans-Heptaprenyl diphosphate => PPi + H+ + Farnesylfarnesylgeraniol in the cytosol. rxn12008 (EC 2.5.1.-), no gene assigned.
- NADH + H+ + 4-methyl-trans-pent-2-enoyl-ACP => NAD + 4-methyl-pentanoyl-ACP in the cytosol. 4-methyl-trans-pent-2-enoyl-ACP:NAD+ oxidoreductase (A-specific) (EC 1.3.1.0), encoded by 1590_._270_._peg_._796.
- Malonyl-acyl-carrierprotein- + 4-methyl-pentanoyl-ACP => CO2 + ACP + 6-methyl-3-oxo-heptanoyl-ACP in the cytosol. 4-methyl-pentanoyl-ACP:malonyl-[acyl-carrier-protein] C-acyltransferase (decarboxylating) (EC 2.3.1.0), encoded by (1590_._270_._peg_._2223 or 1590_._270_._peg_._786) and 1590_._270_._peg_._790.
- NADH + H+ + 12-methyl-trans-tridec-2-enoyl-ACP => NAD + 12-methyl-tridecanoyl-ACP in the cytosol. 12-methyl-trans-tridec-2-enoyl-ACP:NAD+ oxidoreductase (A-specific) (EC 1.3.1.0), encoded by 1590_._270_._peg_._796.
- Malonyl-acyl-carrierprotein- + 12-methyl-tridecanoyl-ACP => CO2 + ACP + 14-methyl-3-oxo-pentadecanoyl-ACP in the cytosol. 12-methyl-tridecanoyl-ACP:malonyl-[acyl-carrier-protein] C-acyltransferase (decarboxylating) (EC 2.3.1.0), encoded by (1590_._270_._peg_._2223 or 1590_._270_._peg_._786) and 1590_._270_._peg_._790.
- Protein serine <=> [Protein]-D-serine in the cytosol. [Protein]-L-serine epimerase (EC 5.1.1.16), encoded by 1590_._270_._peg_._3070.
- ADP + ribose-5-phosphate <=> Phosphate + ADPribose in the cytosol. ADP:D-ribose-5-phosphate adenylyltransferase (EC 2.7.7.35), encoded by 1590_._270_._peg_._1499.
- CMP-N-acetylneuraminate + alpha-N-Acetylneuraminyl-2,3-beta-D-galactosyl-R <=> CMP + H+ + alpha-N-Acetylneuraminyl-2,8-alpha-N-acetylneuraminyl-2,3-beta-D- galactosyl-R in the cytosol. CMP-N-acetylneuraminate:alpha-N-acetylneuraminyl-2,3-beta-D-galactoside alpha-2,8-N-acetylneuraminyltransferase (EC 2.4.99.8), encoded by 1590_._270_._peg_._728.
- 24 UDP-glucose + Isohexadecanoyllipoteichoic acid (n=24), linked, unsubstituted <=> 24 UDP + Isohexadecanoyllipoteichoic acid (n=24), linked, glucose substituted in the cytosol. isohexadecanoyl-lipoteichoic acid synthesis (n=24), linked, glucose substituted (EC 2.4.1.52), encoded by 1590_._270_._peg_._490.
- 3-Lysolecithin <=> 2-Lysolecithin in the cytosol. Lysolecithin 2,3-acylmutase (EC 5.4.1.1), encoded by 1590_._270_._peg_._2068.
- ADP + beta-L-Aldose 1-phosphate <=> Phosphate + H+ + ADP-aldose in the cytosol. ADP:alpha-D-aldose-1-phosphate adenylyltransferase (EC 2.7.7.36), encoded by 1590_._270_._peg_._1575.
- CTP + 1,2-diisopentadecanoyl-sn-glycerol 3-phosphate <=> PPi + H+ + CDP-1,2-diisopentadecanoylglycerol in the cytosol. isopentadecanoyl-phosphatidate cytidylyltransferase (EC 2.7.7.41), encoded by 1590_._270_._peg_._1724.
- NAD + Dihydrolipoamide <=> NADH + H+ + Lipoamide in the cytosol. Dihydrolipoamide:NAD+ oxidoreductase (EC 1.8.1.4), encoded by 1590_._270_._peg_._1866.
- H2O + cellobiose 6-phoshate => D-Glucose + D-glucose-6-phosphate in the cytosol. 6-phospho-beta-D-glucosyl-(1->4)-D-glucose 6-phosphoglucohydrolase (EC 3.2.1.86), encoded by (1590_._270_._peg_._1057 or 1590_._270_._peg_._2524 or 1590_._270_._peg_._2525 or 1590_._270_._peg_._2537 or 1590_._270_._peg_._2870 or 1590_._270_._peg_._3234 or 1590_._270_._peg_._575 or 1590_._270_._peg_._576) or (1590_._270_._peg_._1057 or 1590_._270_._peg_._2524 or 1590_._270_._peg_._2525 or 1590_._270_._peg_._2537 or 1590_._270_._peg_._2870 or 1590_._270_._peg_._3234 or 1590_._270_._peg_._575 or 1590_._270_._peg_._576).
- NADH + H+ + 8-methyl-trans-non-2-enoyl-ACP => NAD + 8-methyl-nonanoyl-ACP in the cytosol. 8-methyl-trans-non-2-enoyl-ACP:NAD+ oxidoreductase (A-specific) (EC 1.3.1.0), encoded by 1590_._270_._peg_._796.
- Malonyl-acyl-carrierprotein- + 8-methyl-nonanoyl-ACP => CO2 + ACP + 10-methyl-3-oxo-undecanoyl-ACP in the cytosol. 8-methyl-nonanoyl-ACP:malonyl-[acyl-carrier-protein] C-acyltransferase (decarboxylating) (EC 2.3.1.0), encoded by (1590_._270_._peg_._2223 or 1590_._270_._peg_._786) and 1590_._270_._peg_._790.
- ATP + NH3 + Undecaprenyl-diphospho-N-acetylmuramoyl--N-acetylglucosamine-L-ala-D-glu-meso-2-6-diaminopimeloyl-D-ala-D-ala => ADP + Phosphate + H+ + Undecaprenyl-diphospho-N-acetylmuramoyl-(N-acetylglucosamine)-L-alanyl-D-glutaminyl-meso-2,6-diaminopimeloyl-D-alanyl-D-alanine in the cytosol. Undecaprenyl-diphospho-N-acetylmuramoyl-(N-acetylglucosamine)- (EC 6.3.1.2), encoded by 1590_._270_._peg_._709.
- AMP + Triphosphate <=> ADP + PPi in the cytosol. adenylate kinase (Inorganic triphosphate), encoded by 1590_._270_._peg_._1334.
- H2O + 5-Hydroxyisourate => CO2 + H+ + Allantoin in the cytosol. rxn04133, no gene assigned.
- H2O + Acetamide => NH3 + Acetate in the cytosol. Acetamide amidohydrolase (EC 3.5.1.4), encoded by 1590_._270_._peg_._1065.
- H2O2 + trdrd => 2 H2O + trdox in the cytosol. hydrogen peroxide reductase (thioredoxin) (EC 1.11.1.-), encoded by Thioredoxin or Thioredoxin or Thioredoxin.
- NADH + H+ + trans-Octodec-2-enoyl-ACP => NAD + Octodecanoyl-ACP in the cytosol. trans-Octodec-2-enoyl-ACP:NAD+ oxidoreductase (A-specific) (EC 1.3.1.0), encoded by 1590_._270_._peg_._796.
- CTP + 1,2-ditetradecanoyl-sn-glycerol 3-phosphate <=> PPi + H+ + CDP-1,2-ditetradecanoylglycerol in the cytosol. CDP-diacylglycerol synthetase (n-C14:0) (EC 2.7.7.41), encoded by 1590_._270_._peg_._1724.
- 2-Dehydropantoate <=> Formaldehyde + 3-Methyl-2-oxobutanoate in the cytosol. 2-dehydropantoate formaldehyde-lyase (3-methyl-2-oxobutanoate-forming) (EC 2.1.2.11, 4.1.2.12), encoded by 1590_._270_._peg_._306.
- NAD + Formaldehyde + Mycothiol <=> NADH + H+ + S-Formylmycothiol in the cytosol. formaldehyde:NAD+ oxidoreductase (mycothiol-formylating) (EC 1.2.1.-, 1.2.1.66), encoded by 1590_._270_._peg_._2691.
- H2O + Aryl dialkyl phosphate <=> H+ + Phenol + Dialkyl phosphate in the cytosol. rxn11584 (EC 3.1.8.1), encoded by 1590_._270_._peg_._2164.
- H+ + ocdca + Glycerophosphoglycerol => H2O + 1-Acyl-sn-glycero-3-phosphoglycerol octadecanoyl in the cytosol. Lysophospholipase L1 (2-acylglycerophosphoglycerol, n-C18:0) (periplasm) (EC 3.1.1.5), no gene assigned.
- H+ + ocdca + 1-Acyl-sn-glycero-3-phosphoglycerol octadecanoyl => H2O + Phosphatidylglycerol dioctadecanoyl in the cytosol. Phospholipase A2 (phosphatidylglycerol, n-C18:0) (periplasm) (EC 3.1.1.4), no gene assigned.
- 2 Phosphatidylglycerol dioctadecanoyl => Glycerol + Stearoylcardiolipin (B. subtilis) in the cytosol. stearoyl-cardiolipin synthase, no gene assigned.
- O2 + 2-Octaprenyl-6-methoxyphenol => H2O + 2-Octaprenyl-6-methoxy-1,4-benzoquinone in the cytosol. 2-octaprenyl-6-methoxyphenol hydroxylase, no gene assigned.
- 45 CDPglycerol + N-Acetyl-beta-D-mannosaminyl-1,4-N-acetyl-D- glucosaminyldiphosphoundecaprenol => 45 CMP + 45 H+ + Prenol-45n teichoic acid in the cytosol. CDP-glycerol:poly(glycerophosphate) glycerophosphotransferase (EC 2.7.8.12), no gene assigned.
- 45 UDP-glucose + Prenol-45n teichoic acid <=> 45 UDP + Prenol-45n teichoic acid-glucose substituted in the cytosol. Poly(glycerol-phosphate) alpha-glucosyltransferase (EC 2.4.1.52), encoded by 1590_._270_._peg_._490.
- 45 ATP + 45 D-Alanine + Prenol-45n teichoic acid => 45 PPi + 45 AMP + 90 H+ + Prenol-45n teichoic acid-alanine substituted in the cytosol. D-alanine-poly(phosphoribitol) ligase (EC 6.1.1.13), encoded by 1590_._270_._peg_._1694 and 1590_._270_._peg_._1696 and 1590_._270_._peg_._1697.
- H2O + NAD + Squalene 2,3-oxide => NADH + O2 + H+ + Supraene in the cytosol. Squalene epoxidase, endoplasmic reticular (NAD), no gene assigned.
- H+ + Glycerophosphoethanolamine + ocdca => H2O + 2-Acyl-sn-glycero-3-phosphoethanolamine (n-C18:0) in the cytosol. Lysophospholipase L2 (2-acylglycerophosphoethanolamine, n-C18:0) (EC 3.1.1.5), no gene assigned.
- H+ + ocdca + 2-Acyl-sn-glycero-3-phosphoethanolamine (n-C18:0) => H2O + phosphatidylethanolamine dioctadecanoyl in the cytosol. Phospholipase A1 (phosphatidylethanolamine, n-C18:0) (periplasm) (EC 3.1.1.32), no gene assigned.
- H2O + Adenosine 3-5-bisphosphate => Phosphate + AMP in the cytosol. Adenosine 3',5'-bisphosphate 3'-phosphohydrolase (EC 3.1.3.7), no gene assigned.
- O2 + 2 2-Octaprenylphenol => 2 2-Octaprenyl-6-hydroxyphenol in the cytosol. 2-octaprenylphenol hydroxylase, no gene assigned.
- H2O + 30 UDP-glucose + 30 UDP-N-acetyl-D-galactosamine => 30 UDP + 30 H+ + 30 UMP + tcam in the cytosol. TECA4S, no gene assigned.
- S-Adenosyl-L-methionine + Tetrahydropteroyltri-L-glutamate => S-Adenosyl-homocysteine + H+ + 5-Methyltetrahydropteroyltri-L-glutamate in the cytosol. Methyltransferase (EC 2.1.1.-), encoded by 1590_._270_._peg_._1572 or 1590_._270_._peg_._408.
- S-Adenosyl-L-methionine + Phospholipid olefinic fatty acid <=> S-Adenosyl-homocysteine + H+ + Phospholipid methylene fatty acid in the cytosol. S-Adenosyl-L-methionine:unsaturated-phospholipid methyltransferase (methenylating) (EC 2.1.1.16), encoded by 1590_._270_._peg_._2609.
- S-Adenosyl-homocysteine + H+ + Menaquinone 7 => S-Adenosyl-L-methionine + 2dmmq7 in the cytosol. S-adenosylmethione:2-demthylmenaquinone methyltransferase (menaquinone 7), no gene assigned.
- NADH + CO2 + PPi + H+ + 2dmmq7 => NAD + 1-4-Dihydroxy-2-naphthoate + all-trans-Heptaprenyl diphosphate in the cytosol. 1,4-dihydroxy-2-naphthoate octaprenyltransferase, no gene assigned.
- ADP + Glucose-1-phosphate <=> Phosphate + ADPglucose in the cytosol. ADP:alpha-D-aldose-1-phosphate adenylyltransferase (EC 2.7.7.36), encoded by 1590_._270_._peg_._1575.
- ADPglucose + glycogen(n-1) <=> ADP + Glycogen in the cytosol. glycogen synthase (ADPGlc) (EC 2.4.1.21), encoded by 1590_._270_._peg_._192.
- Phosphate + Glycogen <=> Glucose-1-phosphate + glycogen(n-1) in the cytosol. 1,4-alpha-glucan-branching enzyme, encoded by 1590_._270_._peg_._191.
- ATP + H2CO3 + Holo-[carboxylase] <=> ADP + Phosphate + H+ + Carboxybiotin-carboxyl-carrier protein in the cytosol. biotin-carboxyl-carrier-protein:carbon-dioxide ligase (ADP-forming) (EC 6.3.4.14), encoded by (1590_._270_._peg_._2036 or 1590_._270_._peg_._2291) and (1590_._270_._peg_._2221 or 1590_._270_._peg_._793 or 1590_._270_._peg_._968).
- Acetyl-CoA + Carboxybiotin-carboxyl-carrier protein => Malonyl-CoA + Holo-[carboxylase] in the cytosol. Acetyl-CoA:carbon-dioxide ligase (ADP-forming) (EC 6.4.1.2), encoded by (1590_._270_._peg_._2219 or 1590_._270_._peg_._795) and (1590_._270_._peg_._2220 or 1590_._270_._peg_._794).